# Nucleotide metabolism - Pomacea canaliculata (golden apple snail)
KEGG pathway pcan01232
Organism: Pomacea canaliculata (golden apple snail) (Eukaryotes > Animals > other Protostomes > Mollusks)
Projected from a reference pathway through KEGG orthologs, so not all of it need apply to this organism.
Class: Pathway map

[Deoxyribonucleotide biosynthesis, ADP/GDP/CDP/UDP => dATP/dGTP/dCTP/dUTP (module M00053, complete in this genome)]
1. ADP => dADP. dADP + Thioredoxin disulfide + H2O <=> Thioredoxin + ADP (R02017, EC 1.17.4.1). Catalysed by ribonucleoside-diphosphate reductase subunit M1: 112560420; ribonucleoside-diphosphate reductase subunit M2: 112573879.
2. dADP <=> dATP. ATP + dADP <=> ADP + dATP (R01137, EC 2.7.4.6). Catalysed by nucleoside-diphosphate kinase: 112555258, 112559300, 112574364; adenylate/nucleoside-diphosphate kinase: 112566953.
3. New starting compound: GDP => dGDP. dGDP + Thioredoxin disulfide + H2O <=> GDP + Thioredoxin (R02019, EC 1.17.4.1). Catalysed by ribonucleoside-diphosphate reductase subunit M1: 112560420; ribonucleoside-diphosphate reductase subunit M2: 112573879.
4. dGDP <=> dGTP. ATP + dGDP <=> ADP + dGTP (R01857, EC 2.7.4.6). Catalysed by nucleoside-diphosphate kinase: 112555258, 112559300, 112574364; adenylate/nucleoside-diphosphate kinase: 112566953.
5. New starting compound: CDP => dCDP. dCDP + Thioredoxin disulfide + H2O <=> Thioredoxin + CDP (R02024, EC 1.17.4.1). Catalysed by ribonucleoside-diphosphate reductase subunit M1: 112560420; ribonucleoside-diphosphate reductase subunit M2: 112573879.
6. dCDP <=> dCTP. ATP + dCDP <=> ADP + dCTP (R02326, EC 2.7.4.6). Catalysed by nucleoside-diphosphate kinase: 112555258, 112559300, 112574364; adenylate/nucleoside-diphosphate kinase: 112566953.
7. New starting compound: UDP <=> dUDP. dUDP + Thioredoxin disulfide + H2O <=> Thioredoxin + UDP (R02018, EC 1.17.4.1). Catalysed by ribonucleoside-diphosphate reductase subunit M1: 112560420; ribonucleoside-diphosphate reductase subunit M2: 112573879.
8. dUDP <=> dUTP. ATP + dUDP <=> ADP + dUTP (R02331, EC 2.7.4.6). Catalysed by nucleoside-diphosphate kinase: 112555258, 112559300, 112574364; adenylate/nucleoside-diphosphate kinase: 112566953.

[Adenine ribonucleotide degradation, AMP => Urate (module M00958, complete in this genome)]
1. AMP => IMP. AMP + H2O <=> IMP + Ammonia (R00181, EC 3.5.4.6). Catalysed by AMP deaminase: 112567781.
2. IMP => Inosine. IMP + H2O <=> Inosine + Orthophosphate (R01126, EC 3.1.3.5). Catalysed by 5'-nucleotidase: 112557428, 112563728, 112564399, 112576917, 112577067; 5'-nucleotidase: 112565820, 112565829, 112565830, 112566051.
3. From the substrate of step 1: AMP => Adenosine. AMP + H2O <=> Adenosine + Orthophosphate (R00183, EC 3.1.3.5). Catalysed by 5'-nucleotidase: 112557428, 112563728, 112564399, 112576917, 112577067; 5'-nucleotidase: 112565820, 112565829, 112565830, 112566051.
4. Adenosine => Inosine. Adenosine + H2O <=> Inosine + Ammonia (R01560, EC 3.5.4.4). Catalysed by adenosine deaminase: 112561691; purine-nucleoside/S-methyl-5'-thioadenosine phosphorylase / adenosine deaminase: 112554102; adenosine deaminase CECR1: 112560433, 112577425.
5. Inosine <=> Hypoxanthine. Inosine + Orthophosphate <=> Hypoxanthine + alpha-D-Ribose 1-phosphate (R01863, EC 2.4.2.1). Catalysed by purine-nucleoside phosphorylase: 112571359, 112577150; purine-nucleoside/S-methyl-5'-thioadenosine phosphorylase / adenosine deaminase: 112554102.
6. Hypoxanthine => Xanthine. Hypoxanthine + NAD+ + H2O <=> Xanthine + NADH + H+ (R01768, EC 1.17.1.4). Catalysed by xanthine dehydrogenase/oxidase: 112558481, 112558482, 112558485, 112558486, 112558487, 112558498, 112558796, 112558798, 112558805, 112558811, 112560136, 112560812, 112570128, 112570129, 112570981, 112571030. Alternatively: Hypoxanthine + Oxygen + H2O <=> Xanthine + Hydrogen peroxide (R01769, EC 1.17.3.2). Catalysed by xanthine dehydrogenase/oxidase: 112558481, 112558482, 112558485, 112558486, 112558487, 112558498, 112558796, 112558798, 112558805, 112558811, 112560136, 112560812, 112570128, 112570129, 112570981, 112571030.
7. Xanthine => Urate. Xanthine + NAD+ + H2O <=> Urate + NADH + H+ (R02103, EC 1.17.1.4). Catalysed by xanthine dehydrogenase/oxidase: 112558481, 112558482, 112558485, 112558486, 112558487, 112558498, 112558796, 112558798, 112558805, 112558811, 112560136, 112560812, 112570128, 112570129, 112570981, 112571030. Alternatively: Xanthine + H2O + Oxygen <=> Urate + Hydrogen peroxide (R02107, EC 1.17.3.2). Catalysed by xanthine dehydrogenase/oxidase: 112558481, 112558482, 112558485, 112558486, 112558487, 112558498, 112558796, 112558798, 112558805, 112558811, 112560136, 112560812, 112570128, 112570129, 112570981, 112571030.

[Adenine ribonucleotide biosynthesis, IMP => ADP,ATP (module M00049, complete in this genome)]
1. IMP => N6-(1,2-Dicarboxyethyl)-AMP. GTP + IMP + L-Aspartate <=> GDP + Orthophosphate + N6-(1,2-Dicarboxyethyl)-AMP (R01135, EC 6.3.4.4). Catalysed by adenylosuccinate synthase: 112569748.
2. N6-(1,2-Dicarboxyethyl)-AMP => AMP. N6-(1,2-Dicarboxyethyl)-AMP <=> Fumarate + AMP (R01083, EC 4.3.2.2). Catalysed by adenylosuccinate lyase: 112565714.
3. AMP <=> ADP. ATP + AMP <=> 2 ADP (R00127, EC 2.7.4.3). Catalysed by adenylate kinase: 112561050, 112570728, 112575194; adenylate kinase: 112563008; adenylate/nucleoside-diphosphate kinase: 112566953. Alternatively: Nucleoside triphosphate + AMP <=> NDP + ADP (R00333, EC 2.7.4.10). Catalysed by nucleoside-triphosphate--adenylate kinase: 112574241.
4. ADP <=> ATP. ATP + NDP <=> ADP + Nucleoside triphosphate (R00331, EC 2.7.4.6). Catalysed by nucleoside-diphosphate kinase: 112555258, 112559300, 112574364; adenylate/nucleoside-diphosphate kinase: 112566953.

[Guanine ribonucleotide biosynthesis, IMP => GDP,GTP (module M00050, complete in this genome)]
1. IMP => Xanthosine 5'-phosphate. IMP + NAD+ + H2O <=> Xanthosine 5'-phosphate + NADH + H+ (R01130, EC 1.1.1.205). Catalysed by IMP dehydrogenase: 112571939.
2. Xanthosine 5'-phosphate => GMP. ATP + Xanthosine 5'-phosphate + Ammonia <=> AMP + Diphosphate + GMP (R01230, EC 6.3.5.2). Catalysed by GMP synthase (glutamine-hydrolysing): 112556668. Alternatively: ATP + Xanthosine 5'-phosphate + L-Glutamine + H2O <=> AMP + Diphosphate + GMP + L-Glutamate (R01231, EC 6.3.5.2). Catalysed by GMP synthase (glutamine-hydrolysing): 112556668.
3. GMP <=> GDP. ATP + GMP <=> ADP + GDP (R00332, EC 2.7.4.8). Catalysed by guanylate kinase: 112561672.
4. GDP <=> GTP. ATP + GDP <=> ADP + GTP (R00330, EC 2.7.4.6). Catalysed by nucleoside-diphosphate kinase: 112555258, 112559300, 112574364; adenylate/nucleoside-diphosphate kinase: 112566953.

[Pyrimidine ribonucleotide biosynthesis, UMP => UDP/UTP,CDP/CTP (module M00052, complete in this genome)]
1. UMP <=> UDP. ATP + UMP <=> ADP + UDP (R00158, EC 2.7.4.14). Catalysed by UMP-CMP kinase: 112573380; UMP-CMP kinase 2, mitochondrial: 112553574.
2. UDP <=> UTP. ATP + UDP <=> ADP + UTP (R00156, EC 2.7.4.6). Catalysed by nucleoside-diphosphate kinase: 112555258, 112559300, 112574364; adenylate/nucleoside-diphosphate kinase: 112566953.
3. UTP => CTP. ATP + UTP + Ammonia <=> ADP + Orthophosphate + CTP (R00571, EC 6.3.4.2). Catalysed by CTP synthase: 112566587. Alternatively: ATP + UTP + L-Glutamine + H2O <=> ADP + Orthophosphate + CTP + L-Glutamate (R00573, EC 6.3.4.2). Catalysed by CTP synthase: 112566587.
4. CTP <=> CDP. ATP + CDP <=> ADP + CTP (R00570, EC 2.7.4.6). Catalysed by nucleoside-diphosphate kinase: 112555258, 112559300, 112574364; adenylate/nucleoside-diphosphate kinase: 112566953.

[Guanine ribonucleotide degradation, GMP => Urate (module M00959, complete in this genome)]
1. GMP => Guanosine. GMP + H2O <=> Guanosine + Orthophosphate (R01227, EC 3.1.3.5). Catalysed by 5'-nucleotidase: 112557428, 112563728, 112564399, 112576917, 112577067; 5'-nucleotidase: 112565820, 112565829, 112565830, 112566051.
2. Guanosine <=> Guanine. Guanosine + Orthophosphate <=> Guanine + alpha-D-Ribose 1-phosphate (R02147, EC 2.4.2.1). Catalysed by purine-nucleoside phosphorylase: 112571359, 112577150; purine-nucleoside/S-methyl-5'-thioadenosine phosphorylase / adenosine deaminase: 112554102.
3. Guanine => Xanthine. Guanine + H2O <=> Xanthine + Ammonia (R01676, EC 3.5.4.3). Catalysed by guanine deaminase: 112555039.
4. Xanthine => Urate. Reaction R02103 (112558481, 112558482, 112558485, 112558486, 112558487, 112558498, 112558796, 112558798, 112558805, 112558811, 112560136, 112560812, 112570128, 112570129, 112570981, 112571030), as in step 7 of module M00958. Alternatively: Reaction R02107 (112558481, 112558482, 112558485, 112558486, 112558487, 112558498, 112558796, 112558798, 112558805, 112558811, 112560136, 112560812, 112570128, 112570129, 112570981, 112571030), as in step 7 of module M00958.

[Pyrimidine deoxyribonucleotide biosynthesis, UDP => dTTP (module M00938, partly present)]
1. UDP <=> dUDP. Reaction R02018 (112560420, 112573879), as in step 7 of module M00053.
2. dUDP <=> dUTP. Reaction R02331 (112555258, 112559300, 112574364, 112566953), as in step 8 of module M00053.
3. dUTP => dUMP. dUTP + H2O <=> dUMP + Diphosphate (R02100, EC 3.6.1.23). Catalysed by dUTP diphosphatase: 112553866.
4. dUMP => dTMP. Reaction R02101 or R06613. No gene is listed for this step.
5. dTMP => dTDP. ATP + dTMP <=> ADP + dTDP (R02094, EC 2.7.4.9). Catalysed by dTMP kinase: 112555216.
6. dTDP <=> dTTP. ATP + dTDP <=> ADP + dTTP (R02093, EC 2.7.4.6). Catalysed by nucleoside-diphosphate kinase: 112555258, 112559300, 112574364; adenylate/nucleoside-diphosphate kinase: 112566953.

[Further reactions]
* ADP => AMP. ADP + H2O <=> AMP + Orthophosphate (R00122, EC 3.6.1.5). Catalysed by apyrase: 112565406.
* Adenine <=> AMP. AMP + Diphosphate <=> Adenine + 5-Phospho-alpha-D-ribose 1-diphosphate (R00190, EC 2.4.2.7). Catalysed by adenine phosphoribosyltransferase: 112577270.
* Hypoxanthine => IMP. IMP + Diphosphate <=> Hypoxanthine + 5-Phospho-alpha-D-ribose 1-diphosphate (R01132, EC 2.4.2.8). Catalysed by hypoxanthine phosphoribosyltransferase: 112563983.
* GDP => GMP. GDP + H2O <=> GMP + Orthophosphate (R00328, EC 3.6.1.5, 3.6.1.6). Catalysed by apyrase: 112565406; ectonucleoside triphosphate diphosphohydrolase 5/6: 112570778; soluble calcium-activated nucleotidase 1: 112556813; ectonucleoside triphosphate diphosphohydrolase 4: 112565036.
* GMP => IMP. IMP + Ammonia + NADP+ <=> GMP + NADPH + H+ (R01134, EC 1.7.1.7). Catalysed by GMP reductase: 112553467.
* dGMP => Deoxyguanosine. dGMP + H2O <=> Deoxyguanosine + Orthophosphate (R01968, EC 3.1.3.5, 3.1.3.89). Catalysed by 5'-nucleotidase: 112557428, 112563728, 112564399, 112576917, 112577067; 5'-deoxynucleotidase: 112563090; 5'-nucleotidase: 112565820, 112565829, 112565830, 112566051.
* Deoxyguanosine <=> Guanine. Deoxyguanosine + Orthophosphate <=> Guanine + 2-Deoxy-D-ribose 1-phosphate (R01969, EC 2.4.2.1). Catalysed by purine-nucleoside phosphorylase: 112571359, 112577150.
* Guanine => GMP. GMP + Diphosphate <=> Guanine + 5-Phospho-alpha-D-ribose 1-diphosphate (R01229, EC 2.4.2.8). Catalysed by hypoxanthine phosphoribosyltransferase: 112563983.
* dGMP <=> dGDP. ATP + dGMP <=> ADP + dGDP (R02090, EC 2.7.4.8). Catalysed by guanylate kinase: 112561672.
* CDP => CMP. CDP + H2O <=> CMP + Orthophosphate (R00514, EC 3.6.1.5). Catalysed by apyrase: 112565406.
* UMP => Uridine. UMP + H2O <=> Uridine + Orthophosphate (R00963, EC 3.1.3.5). Catalysed by 5'-nucleotidase: 112557428, 112563728, 112564399, 112576917, 112577067; 5'-nucleotidase: 112565820, 112565829, 112565830, 112566051.
* Uridine => UMP. ATP + Uridine <=> ADP + UMP (R00964, EC 2.7.1.48). Catalysed by uridine kinase: 112573843, 112574943.
* Uridine => UMP. GTP + Uridine <=> GDP + UMP (R00968, EC 2.7.1.48). Catalysed by uridine kinase: 112573843, 112574943.
* Uridine <=> Uracil. Uridine + Orthophosphate <=> Uracil + alpha-D-Ribose 1-phosphate (R01876, EC 2.4.2.3). Catalysed by uridine phosphorylase: 112556038, 112557040.
* CMP => Cytidine. CMP + H2O <=> Cytidine + Orthophosphate (R00511, EC 3.1.3.5, 3.1.3.91). Catalysed by 5'-nucleotidase: 112557428, 112563728, 112564399, 112576917, 112577067; 5'-nucleotidase: 112565820, 112565829, 112565830, 112566051; 7-methylguanosine nucleotidase: 112565501.
* Cytidine => CMP. ATP + Cytidine <=> ADP + CMP (R00513, EC 2.7.1.48). Catalysed by uridine kinase: 112573843, 112574943.
* CMP <=> CDP. ATP + CMP <=> ADP + CDP (R00512, EC 2.7.4.14). Catalysed by UMP-CMP kinase: 112573380; UMP-CMP kinase 2, mitochondrial: 112553574.
* Cytidine => CMP. GTP + Cytidine <=> GDP + CMP (R00517, EC 2.7.1.48). Catalysed by uridine kinase: 112573843, 112574943.
* Cytidine => Uridine. Cytidine + H2O <=> Uridine + Ammonia (R01878, EC 3.5.4.5). Catalysed by cytidine deaminase: 112557151.
* dCTP => dCMP. dCTP + H2O <=> dCMP + Diphosphate (R01668, EC 3.6.1.12). Catalysed by dCTP diphosphatase: 112561110.
* dCMP => dUMP. dCMP + H2O <=> dUMP + Ammonia (R01663, EC 3.5.4.12). Catalysed by dCMP deaminase: 112559202, 112559203.
* dUMP => dUDP. ATP + dUMP <=> ADP + dUDP (R02098, EC 2.7.4.9). Catalysed by dTMP kinase: 112555216.
* dUMP => Deoxyuridine. dUMP + H2O <=> Deoxyuridine + Orthophosphate (R02102, EC 3.1.3.5, 3.1.3.89). Catalysed by 5'-nucleotidase: 112557428, 112563728, 112564399, 112576917, 112577067; 5'-deoxynucleotidase: 112563090; 5'-nucleotidase: 112565820, 112565829, 112565830, 112566051.
* Deoxyuridine => dUMP. ATP + Deoxyuridine <=> ADP + dUMP (R02099, EC 2.7.1.21). Catalysed by thymidine kinase: 112553502, 112556370, 112556529, 112569529.
* dCMP => Deoxycytidine. dCMP + H2O <=> Deoxycytidine + Orthophosphate (R01664, EC 3.1.3.5, 3.1.3.89). Catalysed by 5'-nucleotidase: 112557428, 112563728, 112564399, 112576917, 112577067; 5'-deoxynucleotidase: 112563090; 5'-nucleotidase: 112565820, 112565829, 112565830, 112566051.
* dCMP <=> dCDP. ATP + dCMP <=> ADP + dCDP (R01665, EC 2.7.4.14). Catalysed by UMP-CMP kinase: 112573380; UMP-CMP kinase 2, mitochondrial: 112553574.
* Deoxycytidine => Deoxyuridine. Deoxycytidine + H2O <=> Deoxyuridine + Ammonia (R02485, EC 3.5.4.5). Catalysed by cytidine deaminase: 112557151.
* dTMP => Thymidine. dTMP + H2O <=> Thymidine + Orthophosphate (R01569, EC 3.1.3.5, 3.1.3.89). Catalysed by 5'-nucleotidase: 112557428, 112563728, 112564399, 112576917, 112577067; 5'-deoxynucleotidase: 112563090; 5'-nucleotidase: 112565820, 112565829, 112565830, 112566051.
* Thymidine => dTMP. ATP + Thymidine <=> ADP + dTMP (R01567, EC 2.7.1.21). Catalysed by thymidine kinase: 112553502, 112556370, 112556529, 112569529.
* Thymidine <=> Thymine. Thymidine + Orthophosphate <=> Thymine + 2-Deoxy-D-ribose 1-phosphate (R01570, EC 2.4.2.4). Catalysed by thymidine phosphorylase: 112566066.
* dTDP => dTMP. dTDP + H2O <=> dTMP + Orthophosphate (R02092, EC 3.6.1.5). Catalysed by apyrase: 112565406.
* dTTP => dTDP. dTTP + H2O <=> dTDP + Orthophosphate (R02095, EC 3.6.1.5). Catalysed by apyrase: 112565406.
* Adenosine <=> AMP. ATP + Adenosine <=> ADP + AMP (R00185, EC 2.7.1.20). Catalysed by adenosine kinase: 112553664, 112557648.
* Adenosine <=> Adenine. Adenosine + Orthophosphate <=> Adenine + alpha-D-Ribose 1-phosphate (R01561, EC 2.4.2.1). Catalysed by purine-nucleoside phosphorylase: 112571359, 112577150; purine-nucleoside/S-methyl-5'-thioadenosine phosphorylase / adenosine deaminase: 112554102.
* Xanthine => Xanthosine 5'-phosphate. Xanthosine 5'-phosphate + Diphosphate <=> Xanthine + 5-Phospho-alpha-D-ribose 1-diphosphate (R02142, EC 2.4.2.8). Catalysed by hypoxanthine phosphoribosyltransferase: 112563983.
* Xanthosine 5'-phosphate => Xanthosine. Xanthosine 5'-phosphate + H2O <=> Xanthosine + Orthophosphate (R02719, EC 3.1.3.5). Catalysed by 5'-nucleotidase: 112557428, 112563728, 112564399, 112576917, 112577067; 5'-nucleotidase: 112565820, 112565829, 112565830, 112566051.
* Xanthosine <=> Xanthine. Xanthosine + Orthophosphate <=> Xanthine + alpha-D-Ribose 1-phosphate (R02297, EC 2.4.2.1). Catalysed by purine-nucleoside phosphorylase: 112571359, 112577150.
* ATP => ADP. ATP + H2O <=> ADP + Orthophosphate (R00086, EC 3.6.1.15, 3.6.1.5). Catalysed by apyrase: 112565406; nucleoside-triphosphatase: 112562739.
* GTP => GDP. GTP + H2O <=> GDP + Orthophosphate (R00335, EC 3.6.1.5). Catalysed by apyrase: 112565406.
* UTP => UDP. UTP + H2O <=> UDP + Orthophosphate (R00159, EC 3.6.1.5). Catalysed by apyrase: 112565406.
* CTP => CDP. CTP + H2O <=> CDP + Orthophosphate (R00569, EC 3.6.1.5). Catalysed by apyrase: 112565406.
* XTP => Xanthosine 5'-phosphate. XTP + H2O <=> Xanthosine 5'-phosphate + Diphosphate (R02720, EC 3.6.1.66). Catalysed by XTP/dITP diphosphohydrolase: 112574044.
* dIDP <=> dITP. ATP + dIDP <=> ADP + dITP (R03530, EC 2.7.4.6). Catalysed by nucleoside-diphosphate kinase: 112555258, 112559300, 112574364; adenylate/nucleoside-diphosphate kinase: 112566953.
* dITP => 2'-Deoxyinosine 5'-phosphate. dITP + H2O <=> 2'-Deoxyinosine 5'-phosphate + Diphosphate (R03531, EC 3.6.1.66). Catalysed by XTP/dITP diphosphohydrolase: 112574044.
* 2'-Deoxyinosine 5'-phosphate => Deoxyinosine. 2'-Deoxyinosine 5'-phosphate + H2O <=> Deoxyinosine + Orthophosphate (R12958, EC 3.1.3.5, 3.1.3.89). Catalysed by 5'-nucleotidase: 112557428, 112563728, 112564399, 112576917, 112577067; 5'-deoxynucleotidase: 112563090; 5'-nucleotidase: 112565820, 112565829, 112565830, 112566051.
* Deoxyinosine <=> Hypoxanthine. Deoxyinosine + Orthophosphate <=> Hypoxanthine + 2-Deoxy-D-ribose 1-phosphate (R02748, EC 2.4.2.1). Catalysed by purine-nucleoside phosphorylase: 112571359, 112577150.
* dIDP => 2'-Deoxyinosine 5'-phosphate. dIDP + H2O <=> 2'-Deoxyinosine 5'-phosphate + Orthophosphate (R10235, EC 3.6.1.64). Catalysed by U8 snoRNA-decapping enzyme: 112571937, 112572589.
* ITP => IDP. ITP + H2O <=> IDP + Orthophosphate (R00719, EC 3.6.1.5). Catalysed by apyrase: 112565406.
* IDP <=> ITP. ATP + IDP <=> ADP + ITP (R00722, EC 2.7.4.6). Catalysed by nucleoside-diphosphate kinase: 112555258, 112559300, 112574364; adenylate/nucleoside-diphosphate kinase: 112566953.
* IDP => IMP. IDP + H2O <=> IMP + Orthophosphate (R00961, EC 3.6.1.5, 3.6.1.6, 3.6.1.64). Catalysed by apyrase: 112565406; ectonucleoside triphosphate diphosphohydrolase 5/6: 112570778; soluble calcium-activated nucleotidase 1: 112556813; ectonucleoside triphosphate diphosphohydrolase 4: 112565036; U8 snoRNA-decapping enzyme: 112571937, 112572589.
* dAMP <=> dADP. ATP + dAMP <=> ADP + dADP (R01547, EC 2.7.4.3). Catalysed by adenylate kinase: 112561050, 112570728, 112575194; adenylate kinase: 112563008; adenylate/nucleoside-diphosphate kinase: 112566953.
* dAMP => Deoxyadenosine. dAMP + H2O <=> Deoxyadenosine + Orthophosphate (R02088, EC 3.1.3.5, 3.1.3.89). Catalysed by 5'-nucleotidase: 112557428, 112563728, 112564399, 112576917, 112577067; 5'-deoxynucleotidase: 112563090; 5'-nucleotidase: 112565820, 112565829, 112565830, 112566051.
* Deoxyadenosine => Deoxyinosine. Deoxyadenosine + H2O <=> Deoxyinosine + Ammonia (R02556, EC 3.5.4.4). Catalysed by adenosine deaminase: 112561691; adenosine deaminase CECR1: 112560433, 112577425.
* Deoxyadenosine <=> Adenine. Deoxyadenosine + Orthophosphate <=> Adenine + 2-Deoxy-D-ribose 1-phosphate (R02557, EC 2.4.2.1). Catalysed by purine-nucleoside phosphorylase: 112571359, 112577150.

[Modules complete in this genome]
* Adenine ribonucleotide biosynthesis, IMP => ADP,ATP (M00049)
* Guanine ribonucleotide biosynthesis, IMP => GDP,GTP (M00050)
* Pyrimidine ribonucleotide biosynthesis, UMP => UDP/UTP,CDP/CTP (M00052)
* Deoxyribonucleotide biosynthesis, ADP/GDP/CDP/UDP => dATP/dGTP/dCTP/dUTP (M00053)
* Guanine ribonucleotide degradation, GMP => Urate (M00959)
* Adenine ribonucleotide degradation, AMP => Urate (M00958)
